Organism: Aeromonas media WS
Category: Metabolite Pathway / Metabolic
Propagated by homology from SMP0631121

Description
Phospholipids are membrane components in E. coli. The major phospholipids of E. coli are phosphatidylethanolamine, phosphatidylglycerol, and cardiolipin. All phospholipids contain sn-glycerol-3-phosphate esterified with fatty acids at the sn-1 and sn-2 positions. The reaction starts from a glycerone phosphate (dihydroxyacetone phosphate) produced in glycolysis. The glycerone phosphate is transformed into an sn-glycerol 3-phosphate (glycerol 3 phosphate) by NADPH-driven glycerol-3-phosphate dehydrogenase. sn-Glycerol 3-phosphate is transformed to a 1-acyl-sn-glycerol 3-phosphate (lysophosphatidic acid). This can be achieved by an sn-glycerol-3-phosphate acyltransferase that interacts either with a long-chain acyl-CoA or with an acyl-[acp]. The 1-acyl-sn-glycerol 3-phosphate is transformed into a 1,2-diacyl-sn-glycerol 3-phosphate (phosphatidic acid) through a 1-acylglycerol-3-phosphate O-acyltransferase. This compound is then converted into a CPD-diacylglycerol through a CTP phosphatidate cytididyltransferase. CPD-diacylglycerol can be transformed either into an L-1-phosphatidylserine or an L-1-phosphatidylglycerol-phosphate through a phosphatidylserine synthase or a phosphatidylglycerophosphate synthase, respectively. The L-1-phosphatidylserine transforms into L-1-phosphatidylethanolamine through a phosphatidylserine decarboxylase. On the other hand, L-1-phosphatidylglycerol-phosphate gets transformed into an L-1-phosphatidyl-glycerol through a phosphatidylglycerophosphatase. These 2 products combine to produce a cardiolipin and an ethanolamine. The L-1 phosphatidyl-glycerol can also interact with cardiolipin synthase resulting in a glycerol and a cardiolipin.

Pathway: Cardiolipin Biosynthesis CL(18:1(9Z)/19:iso/18:1(9Z)/19:iso) (SMP0672690)